One subsystem of AGORA2 Streptococcus thermophilus LMG 18311, a genome-scale metabolic model of Streptococcus thermophilus LMG 18311, version 2.01: 4 reactions and 9 genes.

- (S)-2-Acetolactate + H+ -> (R)-Acetoin + CO2 in the cytosol. acetolactate decarboxylase (EC 4.1.1.5), encoded by 264199.4.peg.917.
- (R)-Acetoin + CoA + NAD+ <-> Acetaldehyde + Acetyl-CoA + H+ + NADH in the cytosol. acetoin dehydrogenase complex (EC 2.3.1.190), encoded by 264199.4.peg.1033 and 264199.4.peg.1034 and 264199.4.peg.1035 and 264199.4.peg.1036.
- R R 2 3 Butanediol + NAD+ <-> (R)-Acetoin + H+ + NADH in the cytosol. R R butanediol dehydrogenase (EC 1.1.1.4), encoded by 264199.4.peg.902 and 264199.4.peg.903 and 264199.4.peg.904.
- crotonoyl-CoA(4-) + H+ + NADH <-> Butanoyl-CoA + NAD+ in the cytosol. acyl-CoA dehydrogenase (butanoyl-CoA) (EC 1.3.8.1), encoded by 264199.4.peg.659.

Genes: 264199.4.peg.917, 264199.4.peg.659, 264199.4.peg.1033, 264199.4.peg.1034, 264199.4.peg.1035, 264199.4.peg.1036, 264199.4.peg.902, 264199.4.peg.903, 264199.4.peg.904

Subsystem: Butanoate metabolism